Path2Models BMID000000141563: D-Alanine metabolism
Organism: Rhodospirillum centenum (strain ATCC 51521 / SW)
3 reactions and 6 genes.
The model assigns no subsystems; reactions are grouped by the KEGG pathway of their KEGG reaction, so a group may be only a fragment of its pathway. Arrows are two-way because the pipeline did not curate directions.

1. D-alanine:D-alanine ligase (ADP-forming), EC 6.3.2.4
   H(+) + D-alanyl-D-alanine + ADP + phosphate <=> 2 D-alanine zwitterion + ATP  (intracellular)
   Genes: RC1_0609 or MetaCyc_GHCM_596_MONOMER

2. D-Alanine:2-oxoglutarate aminotransferase, EC 2.6.1.21
   pyruvate + D-glutamate <=> D-alanine zwitterion + 2-oxoglutarate  (intracellular)
   Genes: RC1_0133 or MetaCyc_GHCM_123_MONOMER

3. alanine racemase, EC 5.1.1.1
   D-alanine zwitterion <=> L-alanine zwitterion  (intracellular)
   Genes: RC1_1578 or MetaCyc_GHCM_1559_MONOMER